Pyruvate metabolism in Megamonas hypermegale DSM 1672
Subsystem of EMBL GEMs Megamonas hypermegale DSM 1672, a genome-scale metabolic model of Megamonas hypermegale DSM 1672. It holds 7 reactions and 7 genes.
The model file names no subsystems; reactions are grouped by the subsystem or pathway that their identifiers have in BiGG, VMH, KEGG or MetaCyc, so a group may be only a fragment of its pathway.

1. Acetate kinase (ACKr), EC 2.7.2.15
   Acetate + ATP <=> Acetyl phosphate + ADP  (cytosol)

2. Acetyl-CoA synthetase (ACS), EC 6.2.1.1
   Acetate + ATP + CoA => Acetyl-CoA + AMP + Diphosphate  (cytosol)
   Genes: CKV65_RS06330

3. Succinyl-CoA:acetate CoA transferase (SUCOAACTr), EC 2.8.3.18
   Acetate + Succinyl-CoA <=> Acetyl-CoA + Succinate  (cytosol)
   Genes: CKV65_RS06165

4. Aldose reductase (acetol) (ALR3)
   Acetol + H+ + NADPH => (S)-Propane-1,2-diol + NADP+  (cytosol)

5. D-lactate dehydrogenase (LDH_D), EC 1.1.1.28
   D-Lactate + NAD+ <=> H+ + NADH + Pyruvate  (cytosol)
   Genes: CKV65_RS06455 or CKV65_RS08605

6. Pyruvate formate lyase (PFL), EC 2.3.1.54
   CoA + Pyruvate => Acetyl-CoA + Formate  (cytosol)
   Genes: pflB or (pflA and pflB)

7. Oxaloacetate decarboxylase (OAADC), EC 4.1.1.3
   H+ + Oxaloacetate => CO2 + Pyruvate  (cytosol)
   Genes: CKV65_RS04980